Generated by homology with MetaCyc database (JunGeng/Microbiota-D3): UMP biosynthesis III
Organism: Streptococcus sp. M143
6 reactions and 8 genes.

1. dihydroorotase;dihydrooratase (DIHYDROOROT-RXN), EC 3.5.2.3
   (S)-dihydroorotate + H2O <-> N-carbamoyl-L-aspartate + H+  (system)
   Genes: WP_000924520.1

2. aspartate carbamoyltransferase;aspartate transcarbamylase (ASPCARBTRANS-RXN), EC 2.1.3.2
   carbamoyl phosphate + L-aspartate <-> N-carbamoyl-L-aspartate + H+ + phosphate  (system)
   Genes: WP_001293859.1

3. carbamoyl phosphate synthase;carbamoyl-phosphate synthetase;carbamoyl phosphate synthetase;glutamine-dependent carbamoyl-phosphate synthase;carbamoyl-phosphate synthase (glutamine-hydrolysing) (CARBPSYN-RXN), EC 6.3.5.5
   2 ATP + L-glutamine + hydrogencarbonate + H2O -> 2 ADP + carbamoyl phosphate + L-glutamate + 2 H+ + phosphate  (system)
   Genes: WP_000746721.1 or WP_009014042.1

4. orotidine-5'-phosphate decarboxylase;orotidine 5'-phosphate decarboxylase (OROTPDECARB-RXN), EC 4.1.1.23
   orotidine 5'-phosphate + H+ -> CO2 + UMP  (system)
   Genes: WP_001209286.1

5. dihydroorotate dehydrogenase (OROTATE-REDUCTASE-NADH-RXN), EC 1.3.1.14
   (S)-dihydroorotate + NAD+ -> NADH + orotate + H+  (system)
   Genes: WP_000210678.1 or WP_001070073.1

6. orotate phosphoribosyltransferase (OROPRIBTRANS-RXN), EC 2.4.2.10
   orotidine 5'-phosphate + diphosphate <-> orotate + 5-phospho-alpha-D-ribose 1-diphosphate  (system)
   Genes: WP_000170978.1